One subsystem of blankName (saracardoso/Metabolic_Models), a genome-scale metabolic model of Homo sapiens: 59 reactions and 13 genes.

- docosanoyl-CoA + FAD → (2E)-docosenoyl-CoA + FADH2 in the mitochondria. MAR03107 (EC 1.3.8.7, 1.3.8.8, 1.3.8.9, 1.3.99.-), encoded by ACADVL or ACADL or ACADM or ACAD9.
- (2E)-docosenoyl-CoA + H2O → 3-hydroxydocosanoyl-CoA in the mitochondria. MAR03108 (EC 4.2.1.17), encoded by HADHA and EHHADH and ECHS1.
- 3-hydroxydocosanoyl-CoA + NAD+ → 3-oxodocosanoyl-CoA + H+ + NADH in the mitochondria. MAR03109 (EC 1.1.1.35, 1.1.1.211), encoded by HSD17B10 and HADHA and HADH.
- 3-oxodocosanoyl-CoA + CoA → acetyl-CoA + eicosanoyl-CoA in the mitochondria. MAR03110 (EC 2.3.1.16, 1.1.1.211), encoded by HADHA and HADHB and ACAA2.
- eicosanoyl-CoA + FAD → (2E)-eicosenoyl-CoA + FADH2 in the mitochondria. MAR03111 (EC 1.3.8.7, 1.3.8.8, 1.3.8.9, 1.3.99.-), encoded by ACADVL or ACADL or ACADM or ACAD9.
- (2E)-eicosenoyl-CoA + H2O → 3-hydroxyeicosanoyl-CoA in the mitochondria. MAR03112 (EC 4.2.1.17), encoded by HADHA and EHHADH and ECHS1.
- 3-hydroxyeicosanoyl-CoA + NAD+ → 3-oxoeicosanoyl-CoA + H+ + NADH in the mitochondria. MAR03113 (EC 1.1.1.35, 1.1.1.211), encoded by HSD17B10 and HADHA and HADH.
- 3-oxoeicosanoyl-CoA + CoA → acetyl-CoA + stearoyl-CoA in the mitochondria. MAR03114 (EC 2.3.1.16, 1.1.1.211), encoded by HADHA and HADHB and ACAA2.
- FAD + stearoyl-CoA → (2E)-octadecenoyl-CoA + FADH2 in the mitochondria. MAR03115 (EC 1.3.8.7, 1.3.8.8, 1.3.8.9, 1.3.99.-), encoded by ACADVL or ACADL or ACADM or ACAD9. Closed in the default model.
- (2E)-octadecenoyl-CoA + H2O → 3-hydroxyoctadecanoyl-CoA in the mitochondria. MAR03116 (EC 4.2.1.17), encoded by HADHA and EHHADH and ECHS1. Rhea 35349, 35347; KEGG R07760.
- 3-hydroxyoctadecanoyl-CoA + NAD+ → 3-oxooctadecanoyl-CoA + H+ + NADH in the mitochondria. MAR03117 (EC 1.1.1.35, 1.1.1.211), encoded by HSD17B10 and HADHA and HADH. Rhea 35276, 35275.
- 3-oxooctadecanoyl-CoA + CoA → acetyl-CoA + palmitoyl-CoA in the mitochondria. MAR03118 (EC 2.3.1.16, 1.1.1.211), encoded by HADHA and HADHB and ACAA2.
- FAD + palmitoyl-CoA → (2E)-hexadecenoyl-CoA + FADH2 in the mitochondria. MAR03121 (EC 1.3.8.7, 1.3.8.8, 1.3.8.9, 1.3.99.-), encoded by ACADVL or ACADL or ACADM or ACAD9. PMID 13295225, 1540149. KEGG R01279; MetaNetX MNXR125070. Closed in the default model.
- (2E)-hexadecenoyl-CoA + H2O → (S)-3-hydroxyhexadecanoyl-CoA in the mitochondria. MAR03122 (EC 4.2.1.17), encoded by HADHA and EHHADH and ECHS1. PMID 8012501, 8188243, 1550553. KEGG R04738; MetaNetX MNXR105372, MNXR97892.
- (S)-3-hydroxyhexadecanoyl-CoA + NAD+ → 3-oxopalmitoyl-CoA + H+ + NADH in the mitochondria. MAR03123 (EC 1.1.1.35, 1.1.1.211), encoded by HSD17B10 and HADHA and HADH. PMID 10231530, 10329704, 1550553, 1651711, 7150615, 8188243, 8687463, 9553139. KEGG R04737; MetaNetX MNXR100548, MNXR105371.
- 3-oxopalmitoyl-CoA + CoA → acetyl-CoA + myristoyl-CoA in the mitochondria. MAR03125 (EC 2.3.1.16, 1.1.1.211), encoded by HADHA and HADHB and ACAA2. PMID 10706581, 1121274, 1679347, 3194209, 6378901, 8241273. KEGG R03991; MetaNetX MNXR95203.
- FAD + myristoyl-CoA → (2E)-tetradecenoyl-CoA + FADH2 in the mitochondria. MAR03128 (EC 1.3.8.7, 1.3.8.8, 1.3.8.9, 1.3.99.-), encoded by ACADVL or ACADL or ACADM or ACAD9. PMID 13295225, 1540149. KEGG R03990; MetaNetX MNXR95300. Closed in the default model.
- (2E)-tetradecenoyl-CoA + H2O → (S)-3-hydroxytetradecanoyl-CoA in the mitochondria. MAR03129 (EC 4.2.1.17), encoded by HADHA and EHHADH and ECHS1. PMID 8012501, 8188243, 1550553. KEGG R04740; MetaNetX MNXR105373, MNXR97891.
- (S)-3-hydroxytetradecanoyl-CoA + NAD+ → 3-oxotetradecanoyl-CoA + H+ + NADH in the mitochondria. MAR03130 (EC 1.1.1.35, 1.1.1.211), encoded by HSD17B10 and HADHA and HADH. PMID 10231530, 10329704, 1550553, 1651711, 7150615, 8188243, 8687463, 9553139, 1550553. KEGG R04739; MetaNetX MNXR100547.
- 3-oxotetradecanoyl-CoA + CoA → acetyl-CoA + lauroyl-CoA in the mitochondria. MAR03132 (EC 2.3.1.16, 1.1.1.211), encoded by HADHA and HADHB and ACAA2. PMID 1121274, 1679347, 3194209, 6378901, 8241273, 1550553. KEGG R03858; MetaNetX MNXR95201.
- FAD + lauroyl-CoA → (2E)-dodecenoyl-CoA + FADH2 in the mitochondria. MAR03135 (EC 1.3.8.7, 1.3.8.8, 1.3.8.9, 1.3.99.-), encoded by ACADVL or ACADL or ACADM or ACAD9. PMID 13295225, 1540149. KEGG R03857; MetaNetX MNXR95299. Closed in the default model.
- (2E)-dodecenoyl-CoA + H2O → (S)-3-hydroxydodecanoyl-CoA in the mitochondria. MAR03136 (EC 4.2.1.17), encoded by HADHA and EHHADH and ECHS1. PMID 8012501, 8188243, 13295248. KEGG R04170; MetaNetX MNXR97890.
- (S)-3-hydroxydodecanoyl-CoA + NAD+ → 3-oxododecanoyl-CoA + H+ + NADH in the mitochondria. MAR03137 (EC 1.1.1.35, 1.1.1.211), encoded by HSD17B10 and HADHA and HADH. PMID 10231530, 10329704, 1550553, 1651711, 7150615, 8188243, 8687463, 9553139, 8687463. KEGG R04741; MetaNetX MNXR100546.
- 3-oxododecanoyl-CoA + CoA → acetyl-CoA + decanoyl-CoA in the mitochondria. MAR03139 (EC 2.3.1.16, 1.1.1.211), encoded by HADHA and HADHB and ACAA2. PMID 1121274, 1679347, 3194209, 6378901, 8241273, 1550553. Rhea 31185, 31183; KEGG R04742; MetaNetX MNXR95199, MNXR95200.
- decanoyl-CoA + FAD → (2E)-decenoyl-CoA + FADH2 in the mitochondria. MAR03142 (EC 1.3.8.7, 1.3.99.-), encoded by ACADM or ACAD9. PMID 13295225, 3597357. KEGG R04754; MetaNetX MNXR109095.
- (2E)-decenoyl-CoA + H2O → (S)-hydroxydecanoyl-CoA in the mitochondria. MAR03143 (EC 4.2.1.17), encoded by HADHA and EHHADH and ECHS1. PMID 8012501, 8188243, 13295248. KEGG R04744; MetaNetX MNXR97889.
- (S)-hydroxydecanoyl-CoA + NAD+ → 3-oxodecanoyl-CoA + H+ + NADH in the mitochondria. MAR03144 (EC 1.1.1.35, 1.1.1.211), encoded by HSD17B10 and HADHA and HADH. PMID 10231530, 10329704, 1550553, 1651711, 7150615, 8188243, 8687463, 9553139, 8687463. KEGG R04743; MetaNetX MNXR100545.
- 3-oxodecanoyl-CoA + CoA → acetyl-CoA + octanoyl-CoA in the mitochondria. MAR03146 (EC 2.3.1.16, 1.1.1.211), encoded by HADHA and HADHB and ACAA2. PMID 1121274, 1679347, 3194209, 6378901, 8241273, 1550553. Rhea 31089, 31087; KEGG R03778; MetaNetX MNXR95198.
- FAD + octanoyl-CoA → (2E)-octenoyl-CoA + FADH2 in the mitochondria. MAR03149 (EC 1.3.8.7, 1.3.99.-), encoded by ACADM or ACAD9. PMID 13295225, 3597357. KEGG R03777; MetaNetX MNXR95304.
- (2E)-octenoyl-CoA + H2O → (S)-hydroxyoctanoyl-CoA in the mitochondria. MAR03150 (EC 4.2.1.17), encoded by HADHA and EHHADH and ECHS1. PMID 8012501, 8188243, 13295248. KEGG R04746; MetaNetX MNXR97888.
- (S)-hydroxyoctanoyl-CoA + NAD+ → 3-oxooctanoyl-CoA + H+ + NADH in the mitochondria. MAR03151 (EC 1.1.1.35, 1.1.1.211), encoded by HSD17B10 and HADHA and HADH. PMID 10231530, 10329704, 1550553, 1651711, 7150615, 8188243, 8687463, 9553139, 8687463. KEGG R04745; MetaNetX MNXR100544.
- 3-oxooctanoyl-CoA + CoA → acetyl-CoA + hexanoyl-CoA in the mitochondria. MAR03153 (EC 2.3.1.16, 1.1.1.211), encoded by HADHA and HADHB and ACAA2. PMID 1121274, 1679347, 3194209, 6378901, 8241273, 1550553. Rhea 31205, 31203; KEGG R04747; MetaNetX MNXR109092.
- FAD + hexanoyl-CoA → (2E)-hexenoyl-CoA + FADH2 in the mitochondria. MAR03156 (EC 1.3.8.5), encoded by ACADSB. PMID 13295225, 3597357. KEGG R04751; MetaNetX MNXR109093.
- (2E)-hexenoyl-CoA + H2O → (S)-hydroxyhexanoyl-CoA in the mitochondria. MAR03157 (EC 4.2.1.17), encoded by HADHA and EHHADH and ECHS1. PMID 8012501, 8188243, 13295248. KEGG R04749; MetaNetX MNXR97886.
- (S)-hydroxyhexanoyl-CoA + NAD+ → 3-oxohexanoyl-CoA + H+ + NADH in the mitochondria. MAR03158 (EC 1.1.1.35, 1.1.1.211), encoded by HSD17B10 and HADHA and HADH. PMID 10231530, 10329704, 1550553, 1651711, 7150615, 8188243, 8687463, 9553139, 8687463. KEGG R04748; MetaNetX MNXR100543.
- 3-oxohexanoyl-CoA + CoA → acetyl-CoA + butyryl-CoA in the mitochondria. MAR03160 (EC 2.3.1.16, 1.1.1.211), encoded by HADHA and HADHB and ACAA2. PMID 10806397, 1121274, 1679347, 1735445, 1979337, 2048733, 3194209, 6378901, 8241273, 1550553. KEGG R01177; MetaNetX MNXR95196.
- (9E)-tetradecenoyl-CoA + 6 CoA + 5 FAD + 6 H2O + 6 NAD+ → 7 acetyl-CoA + 5 FADH2 + 6 H+ + 6 NADH in the mitochondria. MAR03398 (EC 4.2.1.17, 1.1.1.35, 1.1.1.211, 1.3.8.7, 1.3.8.8, 1.3.8.9, 2.3.1.16), encoded by ACAA1 or HSD17B10 or ACADVL or HADHA or ACADL or ACADM or ECHS1 or HADHB or HADH or ACAA2 or ACAD9.
- (13Z)-octadecenoyl-CoA + 8 CoA + 7 FAD + 8 H2O + 8 NAD+ → 9 acetyl-CoA + 7 FADH2 + 8 H+ + 8 NADH in the mitochondria. MAR03406 (EC 4.2.1.17, 1.1.1.35, 1.1.1.211, 1.3.8.7, 1.3.8.8, 1.3.8.9, 2.3.1.16), encoded by ACAA1 or HSD17B10 or ACADVL or HADHA or ACADL or ACADM or ECHS1 or HADHB or HADH or ACAA2 or ACAD9.
- (9E)-octadecenoyl-CoA + 8 CoA + 7 FAD + 8 H2O + 8 NAD+ → 9 acetyl-CoA + 7 FADH2 + 8 H+ + 8 NADH in the mitochondria. MAR03407 (EC 4.2.1.17, 1.1.1.35, 1.1.1.211, 1.3.8.7, 1.3.8.8, 1.3.8.9, 2.3.1.16), encoded by ACAA1 or HSD17B10 or ACADVL or HADHA or ACADL or ACADM or ECHS1 or HADHB or HADH or ACAA2 or ACAD9.
- (7Z)-octadecenoyl-CoA + 8 CoA + 7 FAD + 8 H2O + 8 NAD+ → 9 acetyl-CoA + 7 FADH2 + 8 H+ + 8 NADH in the mitochondria. MAR03408 (EC 4.2.1.17, 1.1.1.35, 1.1.1.211, 1.3.8.7, 1.3.8.8, 1.3.8.9, 2.3.1.16), encoded by ACAA1 or HSD17B10 or ACADVL or HADHA or ACADL or ACADM or ECHS1 or HADHB or HADH or ACAA2 or ACAD9.
- (6Z,9Z)-octadecadienoyl-CoA + 8 CoA + 6 FAD + 8 H2O + 8 NAD+ → 9 acetyl-CoA + 6 FADH2 + 8 H+ + 8 NADH in the mitochondria. MAR03409 (EC 4.2.1.17, 1.1.1.35, 1.1.1.211, 1.3.8.7, 1.3.8.8, 1.3.8.9, 2.3.1.16), encoded by ACAA1 or HSD17B10 or ACADVL or HADHA or ACADL or ACADM or ECHS1 or HADHB or HADH or ACAA2 or ACAD9. Closed in the default model.
- 9-eicosenoyl-CoA + 9 CoA + 8 FAD + 9 H2O + 9 NAD+ → 10 acetyl-CoA + 8 FADH2 + 9 H+ + 9 NADH in the mitochondria. MAR03411 (EC 4.2.1.17, 1.1.1.35, 1.1.1.211, 1.3.8.7, 1.3.8.8, 1.3.8.9, 2.3.1.16), encoded by ACAA1 or HSD17B10 or ACADVL or HADHA or ACADL or ACADM or ECHS1 or HADHB or HADH or ACAA2 or ACAD9.
- (8Z,11Z)-eicosadienoyl-CoA + 9 CoA + 7 FAD + 9 H2O + 9 NAD+ → 10 acetyl-CoA + 7 FADH2 + 9 H+ + 9 NADH in the mitochondria. MAR03413 (EC 4.2.1.17, 1.1.1.35, 1.1.1.211, 1.3.8.7, 1.3.8.8, 1.3.8.9, 2.3.1.16), encoded by ACAA1 or HSD17B10 or ACADVL or HADHA or ACADL or ACADM or ECHS1 or HADHB or HADH or ACAA2 or ACAD9.
- (5Z,8Z,11Z)-eicosatrienoyl-CoA + 9 CoA + 6 FAD + 9 H2O + 9 NAD+ → 10 acetyl-CoA + 6 FADH2 + 9 H+ + 9 NADH in the mitochondria. MAR03414 (EC 4.2.1.17, 1.1.1.35, 1.1.1.211, 1.3.8.7, 1.3.8.8, 1.3.8.9, 2.3.1.16), encoded by ACAA1 or HSD17B10 or ACADVL or HADHA or ACADL or ACADM or ECHS1 or HADHB or HADH or ACAA2 or ACAD9.
- (11Z)-docosenoyl-CoA + 10 CoA + 9 FAD + 10 H2O + 10 NAD+ → 11 acetyl-CoA + 9 FADH2 + 10 H+ + 10 NADH in the mitochondria. MAR03416 (EC 4.2.1.17, 1.1.1.35, 1.1.1.211, 1.3.8.7, 1.3.8.8, 1.3.8.9, 2.3.1.16), encoded by ACAA1 or HSD17B10 or ACADVL or HADHA or ACADL or ACADM or ECHS1 or HADHB or HADH or ACAA2 or ACAD9.
- (7Z,10Z,13Z,16Z)-docosatetraenoyl-CoA + 10 CoA + 6 FAD + 10 H2O + 10 NAD+ → 11 acetyl-CoA + 6 FADH2 + 10 H+ + 10 NADH in the mitochondria. MAR03421 (EC 4.2.1.17, 1.1.1.35, 1.1.1.211, 1.3.8.7, 1.3.8.8, 1.3.8.9, 2.3.1.16), encoded by ACAA1 or HSD17B10 or ACADVL or HADHA or ACADL or ACADM or ECHS1 or HADHB or HADH or ACAA2 or ACAD9. Closed in the default model.
- (4Z,7Z,10Z,13Z,16Z)-docosapentaenoyl-CoA + 10 CoA + 5 FAD + 10 H2O + 10 NAD+ → 11 acetyl-CoA + 5 FADH2 + 10 H+ + 10 NADH in the mitochondria. MAR03422 (EC 4.2.1.17, 1.1.1.35, 1.1.1.211, 1.3.8.7, 1.3.8.8, 1.3.8.9, 2.3.1.16), encoded by ACAA1 or HSD17B10 or ACADVL or HADHA or ACADL or ACADM or ECHS1 or HADHB or HADH or ACAA2 or ACAD9. Closed in the default model.
- (11Z,14Z)-eicosadienoyl-CoA + 9 CoA + 7 FAD + 9 H2O + 9 NAD+ → 10 acetyl-CoA + 7 FADH2 + 9 H+ + 9 NADH in the mitochondria. MAR03423 (EC 4.2.1.17, 1.1.1.35, 1.1.1.211, 1.3.8.7, 1.3.8.8, 1.3.8.9, 2.3.1.16), encoded by ACAA1 or HSD17B10 or ACADVL or HADHA or ACADL or ACADM or ECHS1 or HADHB or HADH or ACAA2 or ACAD9.
- (13Z,16Z)-docosadienoyl-CoA + 10 CoA + 8 FAD + 10 H2O + 10 NAD+ → 11 acetyl-CoA + 8 FADH2 + 10 H+ + 10 NADH in the mitochondria. MAR03424 (EC 4.2.1.17, 1.1.1.35, 1.1.1.211, 1.3.8.7, 1.3.8.8, 1.3.8.9, 2.3.1.16), encoded by ACAA1 or HSD17B10 or ACADVL or HADHA or ACADL or ACADM or ECHS1 or HADHB or HADH or ACAA2 or ACAD9.
- 10,13,16-docosatrienoyl-CoA + 10 CoA + 7 FAD + 10 H2O + 10 NAD+ → 11 acetyl-CoA + 7 FADH2 + 10 H+ + 10 NADH in the mitochondria. MAR03425 (EC 4.2.1.17, 1.1.1.35, 1.1.1.211, 1.3.8.7, 1.3.8.8, 1.3.8.9, 2.3.1.16), encoded by ACAA1 or HSD17B10 or ACADVL or HADHA or ACADL or ACADM or ECHS1 or HADHB or HADH or ACAA2 or ACAD9.
- 8 CoA + 5 FAD + 8 H2O + linolenoyl-CoA + 8 NAD+ → 9 acetyl-CoA + 5 FADH2 + 8 H+ + 8 NADH in the mitochondria. MAR03426 (EC 4.2.1.17, 1.1.1.35, 1.1.1.211, 1.3.8.7, 1.3.8.8, 1.3.8.9, 2.3.1.16), encoded by ACAA1 or HSD17B10 or ACADVL or HADHA or ACADL or ACADM or ECHS1 or HADHB or HADH or ACAA2 or ACAD9. Closed in the default model.
- (6Z,9Z,12Z,15Z)-octadecatetraenoyl-CoA + 8 CoA + 4 FAD + 8 H2O + 8 NAD+ → 9 acetyl-CoA + 4 FADH2 + 8 H+ + 8 NADH in the mitochondria. MAR09719 (EC 4.2.1.17, 1.1.1.35, 1.1.1.211, 1.3.8.7, 1.3.8.8, 1.3.8.9, 2.3.1.16), encoded by ACAA1 or HSD17B10 or ACADVL or HADHA or ACADL or ACADM or ECHS1 or HADHB or HADH or ACAA2 or ACAD9. Closed in the default model.
- (8Z,11Z,14Z,17Z)-eicosatetraenoyl-CoA + 9 CoA + 5 FAD + 9 H2O + 9 NAD+ → 10 acetyl-CoA + 5 FADH2 + 9 H+ + 9 NADH in the mitochondria. MAR03427 (EC 4.2.1.17, 1.1.1.35, 1.1.1.211, 1.3.8.7, 1.3.8.8, 1.3.8.9, 2.3.1.16), encoded by ACAA1 or HSD17B10 or ACADVL or HADHA or ACADL or ACADM or ECHS1 or HADHB or HADH or ACAA2 or ACAD9. Closed in the default model.
- (5Z,8Z,11Z,14Z,17Z)-eicosapentaenoyl-CoA + 9 CoA + 4 FAD + 9 H2O + 9 NAD+ → 10 acetyl-CoA + 4 FADH2 + 9 H+ + 9 NADH in the mitochondria. MAR03428 (EC 4.2.1.17, 1.1.1.35, 1.1.1.211, 1.3.8.7, 1.3.8.8, 1.3.8.9, 2.3.1.16), encoded by ACAA1 or HSD17B10 or ACADVL or HADHA or ACADL or ACADM or ECHS1 or HADHB or HADH or ACAA2 or ACAD9. Closed in the default model.
- (7Z,10Z,13Z,16Z,19Z)-docosapentaenoyl-CoA + 10 CoA + 5 FAD + 10 H2O + 10 NAD+ → 11 acetyl-CoA + 5 FADH2 + 10 H+ + 10 NADH in the mitochondria. MAR03429 (EC 4.2.1.17, 1.1.1.35, 1.1.1.211, 1.3.8.7, 1.3.8.8, 1.3.8.9, 2.3.1.16), encoded by ACAA1 or HSD17B10 or ACADVL or HADHA or ACADL or ACADM or ECHS1 or HADHB or HADH or ACAA2 or ACAD9.
- (4Z,7Z,10Z,13Z,16Z,19Z)-docosahexaenoyl-CoA + 10 CoA + 4 FAD + 10 H2O + 10 NAD+ → 11 acetyl-CoA + 4 FADH2 + 10 H+ + 10 NADH in the mitochondria. MAR03430 (EC 4.2.1.17, 1.1.1.35, 1.1.1.211, 1.3.8.7, 1.3.8.8, 1.3.8.9, 2.3.1.16), encoded by ACAA1 or HSD17B10 or ACADVL or HADHA or ACADL or ACADM or ECHS1 or HADHB or HADH or ACAA2 or ACAD9. Closed in the default model.
- (11Z,14Z,17Z)-eicosatrienoyl-CoA + 9 CoA + 6 FAD + 9 H2O + 9 NAD+ → 10 acetyl-CoA + 6 FADH2 + 9 H+ + 9 NADH in the mitochondria. MAR03431 (EC 4.2.1.17, 1.1.1.35, 1.1.1.211, 1.3.8.7, 1.3.8.8, 1.3.8.9, 2.3.1.16), encoded by ACAA1 or HSD17B10 or ACADVL or HADHA or ACADL or ACADM or ECHS1 or HADHB or HADH or ACAA2 or ACAD9.
- 13,16,19-docosatrienoyl-CoA + 10 CoA + 7 FAD + 10 H2O + 10 NAD+ → 11 acetyl-CoA + 7 FADH2 + 10 H+ + 10 NADH in the mitochondria. MAR03432 (EC 4.2.1.17, 1.1.1.35, 1.1.1.211, 1.3.8.7, 1.3.8.8, 1.3.8.9, 2.3.1.16), encoded by ACAA1 or HSD17B10 or ACADVL or HADHA or ACADL or ACADM or ECHS1 or HADHB or HADH or ACAA2 or ACAD9.
- 10,13,16,19-docosatetraenoyl-CoA + 10 CoA + 6 FAD + 10 H2O + 10 NAD+ → 11 acetyl-CoA + 6 FADH2 + 10 H+ + 10 NADH in the mitochondria. MAR03433 (EC 4.2.1.17, 1.1.1.35, 1.1.1.211, 1.3.8.7, 1.3.8.8, 1.3.8.9, 2.3.1.16), encoded by ACAA1 or HSD17B10 or ACADVL or HADHA or ACADL or ACADM or ECHS1 or HADHB or HADH or ACAA2 or ACAD9.

Genes: ACADVL, ACADL, ACADM, ACAD9, HADHA, EHHADH, ECHS1, HSD17B10, HADH, HADHB, ACAA2, ACADSB, ACAA1

Subsystem: Beta oxidation of even-chain fatty acids (mitochondrial)